Path2Models BMID000000140641: Pentose phosphate pathway
Organism: Acinetobacter baumannii MDR-ZJ06
20 reactions and 18 genes.
The model assigns no subsystems; reactions are grouped by the KEGG pathway of their KEGG reaction, so a group may be only a fragment of its pathway. Arrows are two-way because the pipeline did not curate directions.

reaction | equation | compartment | EC | gene rule | PMID
D-fructose-1,6-bisphosphate D-glyceraldehyde-3-phosphate-lyase (glycerone-phosphate-forming) | D-fructofuranose 1,6-bisphosphate(4-) ⇌ D-glyceraldehyde 3-phosphate + glycerone phosphate | intracellular | 4.1.2.13 | ABZJ_01754 | -
2-dehydro-3-deoxy-D-gluconate-6-phosphate D-glyceraldehyde-3-phosphate-lyase | pyruvate + D-glyceraldehyde 3-phosphate ⇌ 2-dehydro-3-deoxy-6-phosphonato-D-gluconate(3-) | intracellular | 4.1.2.-, 4.1.2.14 | ABZJ_00527 | -
6-Phospho-D-gluconate hydro-lyase(2-dehydro-3-deoxy-6-phospho-D-gluconate-forming) | H2O + 2-dehydro-3-deoxy-6-phosphonato-D-gluconate(3-) ⇌ 6-phosphonatooxy-D-gluconate | intracellular | 4.2.1.12 | ABZJ_00525 | -
ATP:D-Gluconate 6-phosphotransferase | H(+) + 6-phosphonatooxy-D-gluconate + ADP ⇌ ATP + D-gluconate | intracellular | 2.7.1.12 | ABZJ_00529 | -
D-gluconate:NADP+ 2-oxidoreductase | H(+) + 2-dehydro-D-gluconate + NADPH ⇌ D-gluconate + NADP(+) | intracellular | 1.1.1.215 | ABZJ_02577 | -
D-Gluconate:(acceptor) 2-oxidoreductase | H(+) + D-gluconate + FAD ⇌ H(+) + FADH2 + 2-dehydro-D-gluconate | intracellular | 1.1.99.3 | ABZJ_02577 | -
Sedoheptulose-7-phosphate:D-glyceraldehyde-3-phosphate glycolaldehyde transferase | sedoheptulose 7-phosphate(2-) + D-glyceraldehyde 3-phosphate ⇌ D-xylulose 5-phosphate(2-) + D-ribose 5-phosphate | intracellular | 2.2.1.1 | ABZJ_01072 or ABZJ_01073 or ABZJ_01728 | -
ATP:D-ribose-5-phosphate diphosphotransferase | H(+) + AMP + 5-phosphoribosyl diphosphate ⇌ ATP + D-ribose 5-phosphate | intracellular | 2.7.6.1 | ABZJ_00829 or ABZJ_02050 | -
D-ribose-5-phosphate aldose-ketose-isomerase | D-ribulose 5-phosphate(2-) ⇌ D-ribose 5-phosphate | intracellular | 5.3.1.20, 5.3.1.6 | ABZJ_02208 | -
D-Ribose 1,5-phosphomutase | alpha-D-ribose 1-phosphate(2-) ⇌ D-ribose 5-phosphate | intracellular | 5.4.2.2, 5.4.2.7 | ABZJ_00878 | -
D-Ribulose-5-phosphate 3-epimerase | D-xylulose 5-phosphate(2-) ⇌ D-ribulose 5-phosphate(2-) | intracellular | 5.1.3.1 | ABZJ_00683 | -
D-Fructose 6-phosphate:D-glyceraldehyde-3-phosphate glycolaldehyde transferase | D-xylulose 5-phosphate(2-) + D-erythrose 4-phosphate(2-) ⇌ D-glyceraldehyde 3-phosphate + beta-D-fructofuranose 6-phosphate(2-) | intracellular | 2.2.1.1 | ABZJ_01072 or ABZJ_01073 or ABZJ_01728 | -
sedoheptulose-7-phosphate:D-glyceraldehyde-3-phosphate glyceronetransferase | D-erythrose 4-phosphate(2-) + beta-D-fructofuranose 6-phosphate(2-) ⇌ sedoheptulose 7-phosphate(2-) + D-glyceraldehyde 3-phosphate | intracellular | 2.2.1.2 | ABZJ_02410 | -
D-Fructose-1,6-bisphosphate 1-phosphohydrolase | H2O + D-fructofuranose 1,6-bisphosphate(4-) ⇌ beta-D-fructofuranose 6-phosphate(2-) + phosphate | intracellular | 3.1.3.11 | ABZJ_03023 | -
alpha-D-Glucose 6-phosphate ketol-isomerase | beta-D-fructofuranose 6-phosphate(2-) ⇌ alpha-D-glucose 6-phosphate(2-) | intracellular | 5.3.1.9 | ABZJ_00095 | -
alpha-D-Glucose 6-phosphate ketol-isomerase | alpha-D-glucose 6-phosphate(2-) ⇌ beta-D-glucose 6-phosphate(2-) | intracellular | 5.1.3.15, 5.3.1.9 | ABZJ_00095 | -
ATP:D-fructose-6-phosphate 1-phosphotransferase | H(+) + D-fructofuranose 1,6-bisphosphate(4-) + ADP ⇌ ATP + beta-D-fructofuranose 6-phosphate(2-) | intracellular | 2.7.1.11 | ABZJ_03023 | -
ADP:D-fructose-6-phosphate 1-phosphotransferase | H(+) + AMP + D-fructofuranose 1,6-bisphosphate(4-) ⇌ ADP + beta-D-fructofuranose 6-phosphate(2-) | intracellular | 2.7.1.146 | ABZJ_03023 | -
D-glucose:ubiquinone oxidoreductase | D-glucono-1,5-lactone + Ubiquinol ⇌ D-glucopyranose + Ubiquinone | intracellular | 1.1.5.2 | ABZJ_02251 or ABZJ_03280 | -
D-glucose:acceptor 1-oxidoreductase | AH2 + D-glucono-1,5-lactone ⇌ D-glucopyranose + an oxidized electron acceptor | intracellular | 1.1.99.10, 1.1.99.35 | ABZJ_02251 or ABZJ_03280 | -